Rpom_05 (C-CoMP-STC/rpom-fba): ['PWY-6932']
Organism: an organism or community that the file does not name
5 reactions and 1 gene.

1. ATP:sulfate adenylyltransferase (RXN-12720), EC 2.7.7.4
   selenate + ATP + 2 H+ → adenosine 5'-phosphoselenate + diphosphate  (cytosol)
   Genes: SPO0900

2. RXN-12721, EC 1.8.4.9
   adenosine 5'-phosphoselenate + 2 glutathione → selenite + AMP + glutathione disulfide + 3 H+  (cytosol)

3. Painter reaction (RXN-12864)
   4 glutathione + 2 H+ + selenite → selenodiglutathione + glutathione disulfide + 3 H2O  (cytosol)

4. RXN-12865, EC 1.8.1.-
   selenodiglutathione + NADPH + H+ → glutathioselenol + glutathione + NADP+  (cytosol)

5. RXN-12867, EC 1.8.1.-
   glutathioselenol + NADPH + H+ → hydrogen selenide + glutathione + NADP+  (cytosol)